faecalibacterium_taiwanense (brovolia/bacmodel): 2-deoxy-D-ribose degradation II
Organism: Faecalibacterium taiwanense
21 reactions and 2 genes.

reaction | equation | compartment | EC | gene rule | PMID
Succinyl-CoA:acetyl-CoA C-acyltransferase | CoA + 3-Oxoadipyl-CoA → Acetyl-CoA + Succinyl-CoA | cytosol | 2.3.1.16, 2.3.1.9 | scaffold2_size492260_286 | -
Acetyl-CoA:acetyl-CoA C-acetyltransferase | 2 Acetyl-CoA ⇌ CoA + Acetoacetyl-CoA | cytosol | 2.3.1.16, 2.3.1.9 | scaffold2_size492260_286 | -
acetyl-CoA:propanoyl-CoA 2-C-acetyltransferase | Acetyl-CoA + Propionyl-CoA ⇌ CoA + 2-Methylacetoacetyl-CoA | cytosol | 2.3.1.16, 2.3.1.9 | scaffold2_size492260_286 | -
butanoyl-CoA:acetyl-CoA C-butanoyltransferase | Acetyl-CoA + Butyryl-CoA ⇌ CoA + 3-Oxohexanoyl-CoA | cytosol | 2.3.1.16, 2.3.1.9 | scaffold2_size492260_286 | -
Octanoyl-CoA:acetyl-CoA C-acyltransferase | Acetyl-CoA + Octanoyl-CoA ⇌ CoA + 3-Oxodecanoyl-CoA | cytosol | 2.3.1.16, 2.3.1.9 | scaffold2_size492260_286 | -
myristoyl-CoA:acetylCoA C-myristoyltransferase | Acetyl-CoA + Myristoyl-CoA ⇌ CoA + 3-Oxopalmitoyl-CoA | cytosol | 2.3.1.16, 2.3.1.9 | scaffold2_size492260_286 | -
Decanoyl-CoA:acetyl-CoA C-acyltransferase | Acetyl-CoA + Decanoyl-CoA ⇌ CoA + 3-Oxododecanoyl-CoA | cytosol | 2.3.1.16, 2.3.1.9 | scaffold2_size492260_286 | -
Hexanoyl-CoA:acetyl-CoA C-acyltransferase | Acetyl-CoA + Hexanoyl-CoA ⇌ CoA + 3-Oxooctanoyl-CoA | cytosol | 2.3.1.16, 2.3.1.9 | scaffold2_size492260_286 | -
rxn03796 | CoA + Benzoyl acetyl-CoA ⇌ H+ + Acetyl-CoA + Benzoyl-CoA | cytosol | 2.3.1.16, 2.3.1.9 | scaffold2_size492260_286 | -
Acyl-CoA:acetyl-CoA C-acyltransferase | Acetyl-CoA + Acyl-CoA ⇌ CoA + 3-Oxoacyl-CoA | cytosol | 2.3.1.16, 2.3.1.9 | scaffold2_size492260_286 | -
Lauroyl-CoA:acetyl-CoA C-acyltransferase | Acetyl-CoA + Lauroyl-CoA ⇌ CoA + 3-Oxotetradecanoyl-CoA | cytosol | 2.3.1.16, 2.3.1.9 | scaffold2_size492260_286 | -
rxn07681 | Acetyl-CoA + OPC6-CoA ⇌ CoA + 3-Oxo-OPC8-CoA | cytosol | 2.3.1.16, 2.3.1.9 | scaffold2_size492260_286 | -
rxn07685 | Acetyl-CoA + OPC4-CoA ⇌ CoA + 3-Oxo-OPC6-CoA | cytosol | 2.3.1.16, 2.3.1.9 | scaffold2_size492260_286 | -
rxn07689 | Acetyl-CoA + (+)-7-Isojasmonic acid CoA ⇌ CoA + 3-Oxo-OPC4-CoA | cytosol | 2.3.1.16, 2.3.1.9 | scaffold2_size492260_286 | -
rxn07727 | Acetyl-CoA + (4Z,7Z,10Z,13Z,16Z,19Z)-Docosahexaenoyl-CoA ⇌ CoA + (6Z,9Z,12Z,15Z,18Z,21Z)-3-Oxotetracosahexa-6,9,12,15,18,21-enoyl-CoA | cytosol | 2.3.1.16, 2.3.1.9 | scaffold2_size492260_286 | -
rxn07743 | Acetyl-CoA + (4Z,7Z,10Z,13Z,16Z)-Docosapentaenoyl-CoA ⇌ CoA + (6Z,9Z,12Z,15Z,18Z)-3-Oxotetracosapenta-6,9,12,15,18-enoyl-CoA | cytosol | 2.3.1.16, 2.3.1.9 | scaffold2_size492260_286 | -
7-methyl-3-oxo-6-octenoyl-CoA:acetyl-CoA C-acyltransferase | CoA + 7-Methyl-3-oxo-6-octenoyl-CoA ⇌ Acetyl-CoA + 5-Methylhex-4-enoyl-CoA | cytosol | 2.3.1.16, 2.3.1.9 | scaffold2_size492260_286 | -
3-methylcrotonyl-CoA:acetyl-CoA C-acyltransferase | CoA + 5-Methyl-3-oxo-4-hexenoyl-CoA ⇌ H+ + Acetyl-CoA + Dimethylacryloyl-CoA | cytosol | 2.3.1.16, 2.3.1.9 | scaffold2_size492260_286 | -
acetyl-CoA C-acyltransferase, putative / 3-ketoacyl-CoA thiolase, putative | CoA + 3alpha,7alpha-Dihydroxy-5beta-24-oxocholestanoyl-CoA → Propionyl-CoA + Chenodeoxyglycocholoyl-CoA | cytosol | 2.3.1.16, 2.3.1.9 | scaffold2_size492260_286 | -
ATP:(R)-glycerate 2-phosphotransferase | ATP + Glycerate → H+ + ADP + 2-Phospho-D-glycerate | cytosol | 2.7.1.165 | scaffold3_size318724_301 | -
3-ketoacyl-CoA thiolase | CoA + 3-Oxostearoyl-CoA → H+ + Acetyl-CoA + Palmitoyl-CoA | cytosol | 2.3.1.16, 2.3.1.9 | scaffold2_size492260_286 | -